Biosynthesis of secondary metabolites - Euwallacea fornicatus (polyphagous shot-hole borer) (part 1 of 2)
KEGG pathway efor01110
Organism: Euwallacea fornicatus (polyphagous shot-hole borer) (Eukaryotes > Animals > Insects > Coleoptera)
The steps and any description are KEGG's general ones. This genome's genes are matched to them by orthology.
Only part of this genome's gene assignments is listed here.
Class: Pathway map

Heme biosynthesis, animals and fungi, glycine => heme (module M00868, complete in this genome)
Step 1: Glycine <=> 5-Aminolevulinate. Succinyl-CoA + Glycine <=> 5-Aminolevulinate + CoA + CO2 (R00830, EC 2.3.1.37). Catalysed by 5-aminolevulinate synthase: Alas (136347035).
Step 2: 5-Aminolevulinate <=> Porphobilinogen. 2 5-Aminolevulinate <=> Porphobilinogen + 2 H2O (R00036, EC 4.2.1.24). Catalysed by porphobilinogen synthase: Pbgs (136348184).
Step 3: Porphobilinogen <=> Hydroxymethylbilane. 4 Porphobilinogen + H2O <=> Hydroxymethylbilane + 4 Ammonia (R00084, EC 2.5.1.61). Catalysed by hydroxymethylbilane synthase: l(3)02640 (136343085).
Step 4: Hydroxymethylbilane <=> Uroporphyrinogen III. Hydroxymethylbilane <=> Uroporphyrinogen III + H2O (R03165, EC 4.2.1.75). Catalysed by uroporphyrinogen-III synthase: 136347792.
Step 5: Uroporphyrinogen III <=> Coproporphyrinogen III. Uroporphyrinogen III <=> Coproporphyrinogen III + 4 CO2 (R03197, EC 4.1.1.37). Catalysed by uroporphyrinogen decarboxylase: Urod (136350651).
Step 6: Coproporphyrinogen III <=> Protoporphyrinogen IX. Coproporphyrinogen III + Oxygen <=> Protoporphyrinogen IX + 2 CO2 + 2 H2O (R03220, EC 1.3.3.3). Catalysed by coproporphyrinogen III oxidase: Coprox (136342824).
Step 7: Protoporphyrinogen IX <=> Protoporphyrin. Protoporphyrinogen IX + 3 Oxygen <=> Protoporphyrin + 3 Hydrogen peroxide (R03222, EC 1.3.3.4). Catalysed by protoporphyrinogen/coproporphyrinogen III oxidase: Ppox (136347276).
Step 8: Protoporphyrin <=> Heme. Protoporphyrin + Fe2+ <=> Heme + 2 H+ (R00310, EC 4.98.1.1). Catalysed by protoporphyrin/coproporphyrin ferrochelatase: FeCH (136347100).

C5 isoprenoid biosynthesis, mevalonate pathway (module M00095, complete in this genome)
Step 1: Acetyl-CoA <=> Acetoacetyl-CoA. 2 Acetyl-CoA <=> CoA + Acetoacetyl-CoA (R00238, EC 2.3.1.16, 2.3.1.9). Catalysed by acetyl-CoA C-acetyltransferase: Acat1 (136348893), Acat2 (136350527); acetyl-CoA acyltransferase 2: yip2 (136349409); acetyl-CoA acyltransferase: Mtpbeta (136349451).
Step 2: Acetoacetyl-CoA + Acetyl-CoA <=> (S)-3-Hydroxy-3-methylglutaryl-CoA. (S)-3-Hydroxy-3-methylglutaryl-CoA + CoA <=> Acetyl-CoA + H2O + Acetoacetyl-CoA (R01978, EC 2.3.3.10). Catalysed by hydroxymethylglutaryl-CoA synthase: Hmgs (136348733).
Step 3: (S)-3-Hydroxy-3-methylglutaryl-CoA <=> (R)-Mevalonate. (R)-Mevalonate + CoA + 2 NADP+ <=> (S)-3-Hydroxy-3-methylglutaryl-CoA + 2 NADPH + 2 H+ (R02082, EC 1.1.1.34). Catalysed by hydroxymethylglutaryl-CoA reductase (NADPH): 136350392.
Step 4: (R)-Mevalonate <=> (R)-5-Phosphomevalonate. ATP + (R)-Mevalonate <=> ADP + (R)-5-Phosphomevalonate (R02245, EC 2.7.1.36). Catalysed by mevalonate kinase: Mvk (136345120).
Step 5: (R)-5-Phosphomevalonate <=> (R)-5-Diphosphomevalonate. ATP + (R)-5-Phosphomevalonate <=> ADP + (R)-5-Diphosphomevalonate (R03245, EC 2.7.4.2). Catalysed by phosphomevalonate kinase: Pmvk (136349504).
Step 6: (R)-5-Diphosphomevalonate <=> Isopentenyl diphosphate. ATP + (R)-5-Diphosphomevalonate <=> ADP + Orthophosphate + Isopentenyl diphosphate + CO2 (R01121, EC 4.1.1.33). Catalysed by diphosphomevalonate decarboxylase: Mvd (136349267).
Step 7: Isopentenyl diphosphate <=> Dimethylallyl diphosphate. Reaction R01123.

C10-C20 isoprenoid biosynthesis, non-plant eukaryotes (module M00367, complete in this genome)
Step 1: Dimethylallyl diphosphate + Isopentenyl diphosphate <=> Geranyl diphosphate. Dimethylallyl diphosphate + Isopentenyl diphosphate <=> Diphosphate + Geranyl diphosphate (R01658, EC 2.5.1.1). Catalysed by farnesyl diphosphate synthase: 136347815; geranylgeranyl diphosphate synthase, type III: qm (136339846).
Step 2: Geranyl diphosphate + Isopentenyl diphosphate <=> trans,trans-Farnesyl diphosphate. Geranyl diphosphate + Isopentenyl diphosphate <=> Diphosphate + trans,trans-Farnesyl diphosphate (R02003, EC 2.5.1.10). Catalysed by farnesyl diphosphate synthase: 136347815; geranylgeranyl diphosphate synthase, type III: qm.
Step 3: trans,trans-Farnesyl diphosphate + Isopentenyl diphosphate <=> Geranylgeranyl diphosphate. trans,trans-Farnesyl diphosphate + Isopentenyl diphosphate <=> Diphosphate + Geranylgeranyl diphosphate (R02061, EC 2.5.1.29). Catalysed by geranylgeranyl diphosphate synthase, type III: qm.

Photorespiration (module M00532, partly present)
Step 1: D-Ribulose 1,5-bisphosphate <=> 2-Phosphoglycolate + 3-Phospho-D-glycerate. Reaction R03140.
Step 2: 2-Phosphoglycolate <=> Glycolate. 2-Phosphoglycolate + H2O <=> Glycolate + Orthophosphate (R01334, EC 3.1.3.18). Catalysed by phosphoglycolate phosphatase: 136348220.
Step 3: Glycolate + Oxygen <=> Glyoxylate + Hydrogen peroxide (R00475, EC 1.1.3.15). Catalysed by (S)-2-hydroxy-acid oxidase: Hao (136349654).
Step 4: Hydrogen peroxide <=> Oxygen. 2 Hydrogen peroxide <=> Oxygen + 2 H2O (R00009, EC 1.11.1.6). Catalysed by catalase: 136339611.
Step 5: From the product of step 3: Glyoxylate + L-Glutamate <=> 2-Oxoglutarate + Glycine. Glycine + 2-Oxoglutarate <=> Glyoxylate + L-Glutamate (R00372, EC 2.6.1.44). Catalysed by alanine-glyoxylate transaminase / (R)-3-amino-2-methylpropionate-pyruvate transaminase: 136344719; alanine-glyoxylate transaminase / serine-glyoxylate transaminase / serine-pyruvate transaminase: Agxt (136348710).
Alternative to step 5: Glyoxylate => Glycine. L-Alanine + Glyoxylate <=> Pyruvate + Glycine (R00369, EC 2.6.1.44). Catalysed by alanine-glyoxylate transaminase / (R)-3-amino-2-methylpropionate-pyruvate transaminase: 136344719; alanine-glyoxylate transaminase / serine-glyoxylate transaminase / serine-pyruvate transaminase: Agxt.
Step 6: Glycine <=> L-Serine. 5,10-Methylenetetrahydrofolate + Glycine + H2O <=> Tetrahydrofolate + L-Serine (R00945, EC 2.1.2.1). Catalysed by glycine hydroxymethyltransferase: Shmt (136339977).
Step 7: L-Serine + Glyoxylate <=> Hydroxypyruvate + Glycine (R00588, EC 2.6.1.45). Catalysed by alanine-glyoxylate transaminase / serine-glyoxylate transaminase / serine-pyruvate transaminase: Agxt.
Step 8: Hydroxypyruvate <=> D-Glycerate. Reaction R01388 or R01392.
Step 9: D-Glycerate <=> 3-Phospho-D-glycerate. Reaction R01514.
Step 10: From the product of step 7: Glycine <=> Ammonia. Glycine + Tetrahydrofolate + NAD+ <=> 5,10-Methylenetetrahydrofolate + Ammonia + CO2 + NADH + H+ (R01221, EC 1.4.1.27). Catalysed by glycine cleavage system P protein (glycine dehydrogenase): 136347737; dihydrolipoyl dehydrogenase: 136347260; glycine cleavage system T protein (aminomethyltransferase): 136342451; glycine cleavage system H protein: ppl (136349365).

Glyoxylate cycle (module M00012, partly present)
Step 1: Acetyl-CoA + Oxaloacetate <=> Citrate. Citrate + CoA <=> Acetyl-CoA + H2O + Oxaloacetate (R00351, EC 2.3.3.1). Catalysed by citrate synthase: kdn (136344056).
Step 2: Citrate <=> cis-Aconitate. Citrate <=> cis-Aconitate + H2O (R01325, EC 4.2.1.3). Catalysed by aconitate hydratase: 136348367.
Step 3: cis-Aconitate <=> Isocitrate. Isocitrate <=> cis-Aconitate + H2O (R01900, EC 4.2.1.3). Catalysed by aconitate hydratase: 136348367.
Step 4: Isocitrate <=> Glyoxylate. Reaction R00479.
Step 5: Acetyl-CoA + Glyoxylate => (S)-Malate. Reaction R00472 or R00473 then R10612.
Step 6: (S)-Malate <=> Oxaloacetate. (S)-Malate + NAD+ <=> Oxaloacetate + NADH + H+ (R00342, EC 1.1.1.37). Catalysed by malate dehydrogenase: Mdh1 (136347844); malate dehydrogenase: Mdh2 (136345020).

Ornithine-ammonia cycle (module M00978, partly present)
Step 1: Ammonia <=> L-Glutamine. ATP + L-Glutamate + Ammonia <=> ADP + Orthophosphate + L-Glutamine (R00253, EC 6.3.1.2). Catalysed by glutamine synthetase: Gs2 (136344752).
Step 2: L-Glutamine <=> Carbamoyl phosphate. 2 ATP + L-Glutamine + HCO3- + H2O <=> 2 ADP + Orthophosphate + L-Glutamate + Carbamoyl phosphate (R00575, EC 6.3.5.5). Catalysed by carbamoyl-phosphate synthase / aspartate carbamoyltransferase / dihydroorotase: rudimentary (136343423).
Step 3: Carbamoyl phosphate <=> L-Citrulline. Reaction R01398.
Step 4: L-Citrulline <=> N-(L-Arginino)succinate. ATP + L-Citrulline + L-Aspartate <=> AMP + Diphosphate + N-(L-Arginino)succinate (R01954, EC 6.3.4.5). Catalysed by argininosuccinate synthase: Ass (136349105).
Step 5: N-(L-Arginino)succinate <=> L-Arginine. N-(L-Arginino)succinate <=> Fumarate + L-Arginine (R01086, EC 4.3.2.1). Catalysed by argininosuccinate lyase: Argl (136348675).
Step 6: L-Arginine <=> CO2 + Ammonia. Reaction R13308.

Further reactions
Delta7-Avenasterol <=> 5-Dehydroavenasterol. Delta7-Avenasterol + 2 Ferrocytochrome b5 + Oxygen + 2 H+ <=> 5-Dehydroavenasterol + 2 Ferricytochrome b5 + 2 H2O (R07486, EC 1.14.19.20). Catalysed by Delta7-sterol 5-desaturase: 136348913.
Isofucosterol <=> beta-Sitosterol. Isofucosterol + NADPH + H+ <=> beta-Sitosterol + NADP+ (R07488, EC 1.3.1.-). Catalysed by Delta24-sterol reductase: 136350644.
Episterol <=> 5-Dehydroepisterol. Episterol + 2 Ferrocytochrome b5 + Oxygen + 2 H+ <=> 5-Dehydroepisterol + 2 Ferricytochrome b5 + 2 H2O (R07491, EC 1.14.19.20). Catalysed by Delta7-sterol 5-desaturase: 136348913.
24-Methylenecholesterol <=> Campesterol. 24-Methylenecholesterol + NADPH + H+ <=> Campesterol + NADP+ (R07493, EC 1.3.1.-). Catalysed by Delta24-sterol reductase: 136350644.
4,4-Dimethyl-5alpha-cholesta-8,14,24-trien-3beta-ol <=> 14-Demethyllanosterol. 14-Demethyllanosterol + NADP+ <=> 4,4-Dimethyl-5alpha-cholesta-8,14,24-trien-3beta-ol + NADPH + H+ (R05639, EC 1.3.1.70). Catalysed by Delta14-sterol reductase (lamin-B receptor): LBR (136346944).
OPC8-CoA <=> trans-2-Enoyl-OPC8-CoA. OPC8-CoA + FAD <=> trans-2-Enoyl-OPC8-CoA + FADH2 (R07888, EC 1.3.3.6). Catalysed by acyl-CoA oxidase: 136343487, 136346532, 136346533, 136346534.
OPC6-CoA <=> trans-2-Enoyl-OPC6-CoA. OPC6-CoA + FAD <=> trans-2-Enoyl-OPC6-CoA + FADH2 (R07892, EC 1.3.3.6). Catalysed by acyl-CoA oxidase: 136343487, 136346532, 136346533, 136346534.
OPC4-CoA <=> trans-2-Enoyl-OPC4-CoA. OPC4-CoA + FAD <=> trans-2-Enoyl-OPC4-CoA + FADH2 (R07896, EC 1.3.3.6). Catalysed by acyl-CoA oxidase: 136343487, 136346532, 136346533, 136346534.
3-Methyl-2-oxobutanoic acid <=> L-Valine. L-Valine + 2-Oxoglutarate <=> 3-Methyl-2-oxobutanoic acid + L-Glutamate (R01214, EC 2.6.1.42). Catalysed by branched-chain amino acid aminotransferase: Bcat (136341048).
(S)-3-Methyl-2-oxopentanoic acid <=> L-Isoleucine. L-Isoleucine + 2-Oxoglutarate <=> (S)-3-Methyl-2-oxopentanoic acid + L-Glutamate (R02199, EC 2.6.1.42). Catalysed by branched-chain amino acid aminotransferase: Bcat.
L-Glutamate <=> L-Glutamyl-tRNA(Glu). tRNA(Glu) + L-Glutamate + ATP <=> L-Glutamyl-tRNA(Glu) + Diphosphate + AMP (R05578, EC 6.1.1.17). Catalysed by glutamyl-tRNA synthetase: GluRS-m (136341135); bifunctional glutamyl/prolyl-tRNA synthetase: GluProRS (136349258).
Riboflavin <=> FMN. ATP + Riboflavin <=> ADP + FMN (R00549, EC 2.7.1.26). Catalysed by riboflavin kinase: Rfk (136346290).
FMN <=> FAD. ATP + FMN <=> Diphosphate + FAD (R00161, EC 2.7.7.2). Catalysed by FAD synthetase: 136344728.
4-Hydroxybenzoate + all-trans-Polyprenyl diphosphate <=> 4-Hydroxy-3-polyprenylbenzoate. all-trans-Polyprenyl diphosphate + 4-Hydroxybenzoate <=> 4-Hydroxy-3-polyprenylbenzoate + Diphosphate (R05000, EC 2.5.1.39). Catalysed by 4-hydroxybenzoate polyprenyltransferase: Coq2 (136345136).
2-Methoxy-6-all-trans-polyprenyl-1,4-benzoquinol <=> 5-Methoxy-2-methyl-3-(all-trans-polyprenyl)benzene-1,4-diol. S-Adenosyl-L-methionine + 2-Methoxy-6-all-trans-polyprenyl-1,4-benzoquinol <=> S-Adenosyl-L-homocysteine + 5-Methoxy-2-methyl-3-(all-trans-polyprenyl)benzene-1,4-diol (R09737, EC 2.1.1.201). Catalysed by 2-methoxy-6-polyprenyl-1,4-benzoquinol methylase: Coq5 (136345113).
D-Fructose 6-phosphate <=> D-Mannose 6-phosphate. D-Mannose 6-phosphate <=> D-Fructose 6-phosphate (R00772, EC 5.3.1.8). Catalysed by mannose-6-phosphate isomerase: Mpi (136346544).
D-Mannose 6-phosphate <=> D-Mannose 1-phosphate (R01818, EC 5.4.2.8). Catalysed by phosphomannomutase: Pmm2 (136339924).
D-Mannose 1-phosphate <=> GDP-mannose. GTP + D-Mannose 1-phosphate <=> Diphosphate + GDP-mannose (R00885, EC 2.7.7.13). Catalysed by mannose-1-phosphate guanylyltransferase: Gmppa (136340538), Gmppb (136342223).
L-Methionine <=> S-Adenosyl-L-methionine. Orthophosphate + Diphosphate + S-Adenosyl-L-methionine <=> ATP + L-Methionine + H2O (R00177, EC 2.5.1.6). Catalysed by S-adenosylmethionine synthetase: Sam-S (136347278).
L-Tryptophan <=> Tryptamine. L-Tryptophan <=> Tryptamine + CO2 (R00685, EC 4.1.1.105, 4.1.1.28). Catalysed by aromatic-L-amino-acid/L-tryptophan decarboxylase: 136347010.
Amylose <=> Starch (R02110, EC 2.4.1.18). Catalysed by 1,4-alpha-glucan branching enzyme: AGBE (136348487).
L-Aspartate <=> beta-Alanine. L-Aspartate <=> beta-Alanine + CO2 (R00489, EC 4.1.1.15). Catalysed by glutamate decarboxylase: Gad1 (136346852).
Phenylpyruvate <=> L-Phenylalanine. L-Phenylalanine + 2-Oxoglutarate <=> Phenylpyruvate + L-Glutamate (R00694, EC 2.6.1.1, 2.6.1.5). Catalysed by tyrosine aminotransferase: Tat (136341141); aspartate aminotransferase, cytoplasmic: Got1 (136342205); aspartate aminotransferase, mitochondrial: Got2 (136340789).
24-Methylenecholesterol <=> 24-epi-Campesterol. 24-Methylenecholesterol + NADPH + H+ <=> 24-epi-Campesterol + NADP+ (R11096, EC 1.3.1.-). Catalysed by Delta24-sterol reductase: 136350644.
trans,trans-Farnesyl diphosphate <=> ditrans,polycis-Polyprenyl diphosphate. trans,trans-Farnesyl diphosphate + n Isopentenyl diphosphate <=> ditrans,polycis-Polyprenyl diphosphate + n Diphosphate (R05556, EC 2.5.1.87). Catalysed by ditrans,polycis-polyprenyl diphosphate synthase: Dhdds (136340232); dehydrodolichyl diphosphate syntase complex subunit NUS1: 136339410.
trans,trans-Farnesyl diphosphate <=> all-trans-Decaprenyl diphosphate. trans,trans-Farnesyl diphosphate + 7 Isopentenyl diphosphate <=> all-trans-Decaprenyl diphosphate + 7 Diphosphate (R09249, EC 2.5.1.91). Catalysed by decaprenyl-diphosphate synthase subunit 1: qless (136345377); decaprenyl-diphosphate synthase subunit 2: Pdss2 (136344259), 136344260.
trans,trans-Farnesyl diphosphate <=> S-Farnesyl protein. trans,trans-Farnesyl diphosphate + Protein-cysteine <=> S-Farnesyl protein + Diphosphate (R09844, EC 2.5.1.58). Catalysed by protein farnesyltransferase subunit beta: Fntb (136342039); protein farnesyltransferase/geranylgeranyltransferase type-1 subunit alpha: Fnta (136345286).
S-Farnesyl protein <=> Protein C-terminal S-farnesyl-L-cysteine. S-Farnesyl protein + H2O <=> Protein C-terminal S-farnesyl-L-cysteine + Peptide (R09845, EC 3.4.24.84). Catalysed by STE24 endopeptidase: 136341014; intramembrane prenyl-peptidase: Sras (136343957).
Protein C-terminal S-farnesyl-L-cysteine <=> Protein C-terminal S-farnesyl-L-cysteine methyl ester. S-Adenosyl-L-methionine + Protein C-terminal S-farnesyl-L-cysteine <=> S-Adenosyl-L-homocysteine + Protein C-terminal S-farnesyl-L-cysteine methyl ester (R04496, EC 2.1.1.100). Catalysed by protein-S-isoprenylcysteine O-methyltransferase: ste14 (136339270).
Zymosterol <=> 5alpha-Cholest-8-en-3beta-ol. Zymosterol + NADPH + H+ <=> 5alpha-Cholest-8-en-3beta-ol + NADP+ (R07498, EC 1.3.1.72). Catalysed by Delta24-sterol reductase: 136350644.
Acyl-carrier protein + Malonyl-CoA <=> Malonyl-[acyl-carrier protein]. Malonyl-CoA + Acyl-carrier protein <=> CoA + Malonyl-[acyl-carrier protein] (R01626, EC 2.3.1.39). Catalysed by [acyl-carrier-protein] S-malonyltransferase: beg (136339255).
Acetyl-CoA + Oxaloacetate <=> Citrate. ATP + Citrate + CoA <=> ADP + Orthophosphate + Acetyl-CoA + Oxaloacetate (R00352, EC 2.3.3.8). Catalysed by ATP citrate (pro-S)-lyase: ATPCL (136342593).
Acetyl-CoA <=> Malonyl-CoA. ATP + Acetyl-CoA + HCO3- <=> ADP + Orthophosphate + Malonyl-CoA (R00742, EC 6.4.1.2). Catalysed by acetyl-CoA carboxylase / biotin carboxylase 1: ACC (136344871).
Acetaldehyde <=> Acetate. Acetaldehyde + NAD+ + H2O <=> Acetate + NADH + H+ (R00710, EC 1.2.1.3). Catalysed by aldehyde dehydrogenase (NAD+): 136340157, 136345266; aldehyde dehydrogenase family 7 member A1: Aldh7A1 (136349048).
Acetate <=> Acetyl-CoA. ATP + Acetate + CoA <=> AMP + Diphosphate + Acetyl-CoA (R00235, EC 6.2.1.1). Catalysed by acetyl-CoA synthetase: AcCoAS (136339505).
Propanoyl-CoA + Acetyl-CoA <=> 2-Methylacetoacetyl-CoA. Propanoyl-CoA + Acetyl-CoA <=> CoA + 2-Methylacetoacetyl-CoA (R00927, EC 2.3.1.16). Catalysed by acetyl-CoA acyltransferase 2: yip2; acetyl-CoA acyltransferase: Mtpbeta.
Acetaldehyde <=> Acetate. Acetaldehyde + NADP+ + H2O <=> Acetate + NADPH + H+ (R00711, EC 1.2.1.5). Catalysed by aldehyde dehydrogenase (NAD(P)+): 136347218.
Very-long-chain acyl-CoA + Malonyl-CoA <=> Very-long-chain 3-oxoacyl-CoA. Very-long-chain acyl-CoA + Malonyl-CoA <=> Very-long-chain 3-oxoacyl-CoA + CO2 + CoA (R10825, EC 2.3.1.199). Catalysed by elongation of very long chain fatty acids protein 6: Baldspot (136344143); elongation of very long chain fatty acids protein 4: 136345768; elongation of very long chain fatty acids protein 7: 136341771.
Malonyl-CoA <=> Dodecanoyl-[acyl-carrier protein]. Malonyl-CoA + Acetyl-CoA <=> Dodecanoyl-[acyl-carrier protein] (R11671). Catalysed by [acyl-carrier-protein] S-malonyltransferase: beg.
4-Hydroxybenzoate + all-trans-Nonaprenyl diphosphate <=> 3-Nonaprenyl-4-hydroxybenzoate. all-trans-Nonaprenyl diphosphate + 4-Hydroxybenzoate <=> Diphosphate + 3-Nonaprenyl-4-hydroxybenzoate (R07273, EC 2.5.1.39). Catalysed by 4-hydroxybenzoate polyprenyltransferase: Coq2.
L-Aspartate <=> Oxaloacetate. L-Aspartate + 2-Oxoglutarate <=> Oxaloacetate + L-Glutamate (R00355, EC 2.6.1.1). Catalysed by aspartate aminotransferase, cytoplasmic: Got1; aspartate aminotransferase, mitochondrial: Got2.
Pyruvate <=> Phosphoenolpyruvate. ATP + Pyruvate <=> ADP + Phosphoenolpyruvate (R00200, EC 2.7.1.40). Catalysed by pyruvate kinase: 136345375.
Pyruvate <=> Acetyl-CoA. Pyruvate + CoA + NAD+ <=> Acetyl-CoA + CO2 + NADH + H+ (R00209, EC 1.2.1.104). Catalysed by pyruvate dehydrogenase E1 component subunit alpha: 136346099; pyruvate dehydrogenase E1 component subunit beta: Pdhb (136345690); dihydrolipoyl dehydrogenase: 136347260; pyruvate dehydrogenase E2 component (dihydrolipoyllysine-residue acetyltransferase): muc (136340226).
Oxaloacetate <=> Phosphoenolpyruvate. GTP + Oxaloacetate <=> GDP + Phosphoenolpyruvate + CO2 (R00431, EC 4.1.1.32). Catalysed by phosphoenolpyruvate carboxykinase (GTP): 136344807.
Oxaloacetate <=> Phosphoenolpyruvate. ITP + Oxaloacetate <=> IDP + Phosphoenolpyruvate + CO2 (R00726, EC 4.1.1.32). Catalysed by phosphoenolpyruvate carboxykinase (GTP): 136344807.
Sinapyl alcohol <=> Syringyl lignin (R03919, EC 1.11.1.7). Catalysed by peroxiredoxin 6: Prx6a (136350385).
3,4-Dihydroxy-L-phenylalanine <=> Dopamine. 3,4-Dihydroxy-L-phenylalanine <=> Dopamine + CO2 (R02080, EC 4.1.1.28). Catalysed by aromatic-L-amino-acid/L-tryptophan decarboxylase: 136347010.
L-Tyrosine <=> 3,4-Dihydroxy-L-phenylalanine. L-Tyrosine + Oxygen <=> 3,4-Dihydroxy-L-phenylalanine + H2O (R00731, EC 1.14.18.1). Catalysed by tyrosinase: PPO2 (136348910).
L-Tyrosine <=> 3-(4-Hydroxyphenyl)pyruvate. L-Tyrosine + 2-Oxoglutarate <=> 3-(4-Hydroxyphenyl)pyruvate + L-Glutamate (R00734, EC 2.6.1.1, 2.6.1.5). Catalysed by tyrosine aminotransferase: Tat; aspartate aminotransferase, cytoplasmic: Got1; aspartate aminotransferase, mitochondrial: Got2.
L-Tyrosine <=> Tyramine. L-Tyrosine <=> Tyramine + CO2 (R00736, EC 4.1.1.28). Catalysed by aromatic-L-amino-acid/L-tryptophan decarboxylase: 136347010.
Tyramine <=> Dopamine. Tyramine + Oxygen + NADH + H+ <=> Dopamine + NAD+ + H2O (R02383, EC 1.14.18.1). Catalysed by tyrosinase: PPO2.
L-Tyrosine <=> 3,4-Dihydroxy-L-phenylalanine. L-Tyrosine + Tetrahydrobiopterin + Oxygen <=> 3,4-Dihydroxy-L-phenylalanine + 4a-Hydroxytetrahydrobiopterin (R07212, EC 1.14.16.2). Catalysed by tyrosine 3-monooxygenase: ple (136339017).
Coniferyl alcohol <=> Guaiacyl lignin (R02596, EC 1.11.1.7). Catalysed by peroxiredoxin 6: Prx6a.
4-Coumaryl alcohol <=> p-Hydroxyphenyl lignin (R04007, EC 1.11.1.7). Catalysed by peroxiredoxin 6: Prx6a.
Dimethylallyl diphosphate <=> tRNA containing 6-isopentenyladenosine. Dimethylallyl diphosphate + tRNA adenine <=> Diphosphate + tRNA containing 6-isopentenyladenosine (R01122, EC 2.5.1.75). Catalysed by tRNA dimethylallyltransferase: 136346837.
Menaquinone <=> 2,3-Epoxymenaquinone. 2,3-Epoxymenaquinone + Dithiothreitol <=> Menaquinone + Oxidized dithiothreitol + H2O (R09992, EC 1.17.4.4). Catalysed by vitamin-K-epoxide reductase (warfarin-sensitive): Vkor (136347318).
Phylloquinone <=> Vitamin K1 epoxide. Phylloquinone + Oxidized dithiothreitol + H2O <=> Vitamin K1 epoxide + Dithiothreitol (R03511, EC 1.17.4.4). Catalysed by vitamin-K-epoxide reductase (warfarin-sensitive): Vkor.
L-Histidine <=> Histamine. L-Histidine <=> Histamine + CO2 (R01167, EC 4.1.1.22). Catalysed by histidine decarboxylase: Hdc (136341565).
L-Glutamate <=> 2-Oxoglutarate. 2 L-Glutamate + NAD+ <=> L-Glutamine + 2-Oxoglutarate + NADH + H+ (R00093, EC 1.4.1.14). Catalysed by glutamate synthase (NADH): 136340759.
2-Oxoglutarate <=> Succinyl-CoA. 2-Oxoglutarate + CoA + NAD+ <=> Succinyl-CoA + CO2 + NADH + H+ (R08549, EC 1.2.1.105). Catalysed by 2-oxoglutarate dehydrogenase E1 component: Nc73EF (136349695); dihydrolipoyl dehydrogenase: 136347260; 2-oxoglutarate dehydrogenase E2 component (dihydrolipoamide succinyltransferase): 136345529.
L-Glutamate <=> L-Glutamyl 5-phosphate. ATP + L-Glutamate <=> ADP + L-Glutamyl 5-phosphate (R00239, EC 2.7.2.11). Catalysed by delta-1-pyrroline-5-carboxylate synthetase: P5CS (136342986).
Uroporphyrinogen I <=> Coproporphyrinogen I. Uroporphyrinogen I <=> Coproporphyrinogen I + 4 CO2 (R04972, EC 4.1.1.37). Catalysed by uroporphyrinogen decarboxylase: Urod.
Coproporphyrinogen III <=> Coproporphyrin III. Coproporphyrinogen III + 3 Oxygen <=> Coproporphyrin III + 3 Hydrogen peroxide (R04178, EC 1.3.3.15). Catalysed by protoporphyrinogen/coproporphyrinogen III oxidase: Ppox.
Heme <=> Heme O. Heme + H2O + trans,trans-Farnesyl diphosphate <=> Heme O + Diphosphate (R07411, EC 2.5.1.141). Catalysed by heme o synthase: Cox10 (136348681).
Heme O <=> Heme A. Heme O + H2O + 2 Acceptor <=> Heme A + 2 Reduced acceptor (R07412, EC 1.17.99.9). Catalysed by heme a synthase: 136345269.
3-Phospho-D-glycerate <=> 3-Phospho-D-glyceroyl phosphate. ATP + 3-Phospho-D-glycerate <=> ADP + 3-Phospho-D-glyceroyl phosphate (R01512, EC 2.7.2.3). Catalysed by phosphoglycerate kinase: Pgk (136344879).
3-Phospho-D-glycerate <=> 3-Phosphonooxypyruvate. 3-Phospho-D-glycerate + NAD+ <=> 3-Phosphonooxypyruvate + NADH + H+ (R01513, EC 1.1.1.95). Catalysed by D-3-phosphoglycerate dehydrogenase / 2-oxoglutarate reductase: 136344931.
L-Serine <=> Pyruvate. L-Serine <=> Pyruvate + Ammonia (R00220, EC 4.3.1.19). Catalysed by threonine dehydratase: Srr (136342294).
L-Serine <=> O-Phospho-L-serine. O-Phospho-L-serine + H2O <=> L-Serine + Orthophosphate (R00582, EC 3.1.3.3). Catalysed by phosphoserine phosphatase: 136343492.
O-Phospho-L-serine <=> 3-Phosphonooxypyruvate. O-Phospho-L-serine + 2-Oxoglutarate <=> 3-Phosphonooxypyruvate + L-Glutamate (R04173, EC 2.6.1.52). Catalysed by phosphoserine aminotransferase: 136346729.
L-Cystathionine <=> L-Cysteine. L-Cystathionine + H2O <=> L-Cysteine + Ammonia + 2-Oxobutanoate (R01001, EC 4.4.1.1). Catalysed by cystathionine gamma-lyase: Cth (136349547).
L-Cystathionine <=> L-Homocysteine. L-Cystathionine + H2O <=> L-Homocysteine + Ammonia + Pyruvate (R01286, EC 4.4.1.13). Catalysed by kynurenine---oxoglutarate transaminase / cysteine-S-conjugate beta-lyase / glutamine---phenylpyruvate transaminase: Kyat (136345527).
2-Oxo-5-methylthiopentanoic acid <=> Homomethionine. 2-Oxo-5-methylthiopentanoic acid + L-Amino acid <=> Homomethionine + 2-Oxo acid (R08622, EC 2.6.1.-). Catalysed by branched-chain amino acid aminotransferase: Bcat.
L-Homocysteine <=> L-Methionine. S-Methyl-L-methionine + L-Homocysteine <=> 2 L-Methionine (R11063, EC 2.1.1.10). Catalysed by homocysteine S-methyltransferase: 136342056.
D-Glycerate <=> 2-Phospho-D-glycerate. D-Glycerate + ATP <=> 2-Phospho-D-glycerate + ADP (R08572, EC 2.7.1.165). Catalysed by glycerate 2-kinase: 136340885.
2-Phospho-D-glycerate <=> Phosphoenolpyruvate. 2-Phospho-D-glycerate <=> Phosphoenolpyruvate + H2O (R00658, EC 4.2.1.11). Catalysed by enolase 1/2/3: Eno (136343489).
2-Phospho-D-glycerate <=> 3-Phospho-D-glycerate (R01518, EC 5.4.2.11). Catalysed by 2,3-bisphosphoglycerate-dependent phosphoglycerate mutase: 136347110.
Ammonia <=> L-Glutamine. L-Glutamine + H2O <=> L-Glutamate + Ammonia (R00256, EC 3.5.1.2, 6.3.5.5). Catalysed by glutaminase: GLS (136350395); carbamoyl-phosphate synthase / aspartate carbamoyltransferase / dihydroorotase: rudimentary.
L-Proline <=> (S)-1-Pyrroline-5-carboxylate. L-Proline + NAD+ <=> (S)-1-Pyrroline-5-carboxylate + NADH + H+ (R01248, EC 1.5.1.2). Catalysed by pyrroline-5-carboxylate reductase: 136340606, P5cr (136340608), P5cr-2 (136349384).
L-Proline <=> (S)-1-Pyrroline-5-carboxylate. L-Proline + NADP+ <=> (S)-1-Pyrroline-5-carboxylate + NADPH + H+ (R01251, EC 1.5.1.2). Catalysed by pyrroline-5-carboxylate reductase: 136340606, P5cr, P5cr-2.
L-Proline <=> (S)-1-Pyrroline-5-carboxylate. L-Proline + Quinone <=> (S)-1-Pyrroline-5-carboxylate + Hydroquinone (R01253, EC 1.5.5.2). Catalysed by proline dehydrogenase: slgA (136345036).
ATP + 1-Acylglycerol <=> ADP + 1-Acyl-sn-glycerol 3-phosphate (R02757, EC 2.7.1.94). Catalysed by acylglycerol kinase: Mulk (136338782).
Links 1-Acylglycerol and Glycerol. 1-Acylglycerol + H2O <=> Glycerol + Fatty acid (R01351, EC 3.1.1.23). Catalysed by abhydrolase domain-containing protein 16A: 136348192.
Links D-Glyceraldehyde and D-Glycerate. D-Glyceraldehyde + NAD+ + H2O <=> D-Glycerate + NADH + H+ (R01752, EC 1.2.1.3). Catalysed by aldehyde dehydrogenase (NAD+): 136340157, 136345266; aldehyde dehydrogenase family 7 member A1: Aldh7A1.
Links Triacylglycerol and 1,2-Diacyl-sn-glycerol. Triacylglycerol + H2O <=> 1,2-Diacyl-sn-glycerol + Fatty acid (R02250, EC 3.1.1.3). Catalysed by pancreatic triacylglycerol lipase: 136348661; patatin-like phospholipase domain-containing protein 2: 136340895.
1,2-Diacyl-sn-glycerol <=> Phosphatidate. Phosphatidate + H2O <=> 1,2-Diacyl-sn-glycerol + Orthophosphate (R02239, EC 3.1.3.4). Catalysed by phospholipid phosphatase: 136348118; phosphatidate phosphatase LPIN: Lpin (136341624).
Phosphatidylserine <=> Phosphatidylethanolamine. Phosphatidylserine <=> Phosphatidylethanolamine + CO2 (R02055, EC 4.1.1.65). Catalysed by phosphatidylserine decarboxylase: 136340915.
Phosphatidylethanolamine <=> Phosphatidate. Phosphatidylethanolamine + H2O <=> Ethanolamine + Phosphatidate (R02051, EC 3.1.4.4). Catalysed by phospholipase D1/2: Pld (136347855); phospholipase D3/4: 136340542.
Phosphatidate <=> CDP-diacylglycerol. CTP + Phosphatidate <=> Diphosphate + CDP-diacylglycerol (R01799, EC 2.7.7.41). Catalysed by phosphatidate cytidylyltransferase: Gr83 (136339203), Cds (136344057).
Phosphatidylcholine <=> Phosphatidate. Phosphatidylcholine + H2O <=> Phosphatidate + Choline (R01310, EC 3.1.4.4). Catalysed by phospholipase D1/2: Pld; phospholipase D3/4: 136340542.
Phosphatidate <=> 1-Acyl-sn-glycerol 3-phosphate. Phosphatidate + CoA <=> 1-Acyl-sn-glycerol 3-phosphate + Acyl-CoA (R02241, EC 2.3.1.51). Catalysed by lysophosphatidate acyltransferase: Agpat1 (136340084); lysocardiolipin and lysophospholipid acyltransferase: 136342663; lysophospholipid acyltransferase 1/2: oys (136344099); lysophosphatidic acid acyltransferase / lysophosphatidylinositol acyltransferase: 136339442.
1,2-Diacyl-sn-glycerol <=> Phosphatidate. ATP + 1,2-Diacyl-sn-glycerol <=> ADP + Phosphatidate (R02240, EC 2.7.1.107). Catalysed by diacylglycerol kinase (ATP): 136341119, Dgk (136341409), 136346941, Dgkepsilon (136347414), rdgA (136349065).
